Pathway: Bacterial chemotaxis - Klebsiella pneumoniae subsp. pneumoniae KPNIH31
KEGG pathway kpy02030
Organism: Klebsiella pneumoniae subsp. pneumoniae KPNIH31 (Prokaryotes > Bacteria > Enterobacteria > Klebsiella)
Genes are placed on KEGG's reference pathway by orthology. The organism may not use every step.
Class: Cellular Processes > Cell motility

Interactions and regulation (reference wiring, genes placed by orthology):
Maltose activates malE.
D-Ribose activates KPNIH31_00050 [rbsB]/KPNIH31_01820 [rbsB]/KPNIH31_07460 [rbsB].
D-Galactose activates KPNIH31_17380 [mglB].
Dipeptide activates KPNIH31_13775 [dppA]/KPNIH31_24555 [dppA].

Genes:
malE (KPNIH31_01430): sugar ABC transporter substrate-binding protein [K10108]
KPNIH31_00050: D-ribose transporter subunit RbsB [K10439]
KPNIH31_01820: transcriptional regulator [K10439]
KPNIH31_07460: ABC transporter substrate-binding protein [K10439]
KPNIH31_17380: sugar ABC transporter substrate-binding protein [K10540]
KPNIH31_13775: peptide ABC transporter substrate-binding protein [K12368]
KPNIH31_24555: peptide ABC transporter substrate-binding protein [K12368]
